bin77.mdl (vicru93/Community-scale-metabolic-modelling-in-AD): D-Glutamine and D-glutamate metabolism
Organism: an organism or community that the file does not name
3 reactions and 6 genes.
The model file names no subsystems; reactions are grouped by the subsystem or pathway that their identifiers have in BiGG, VMH, KEGG or MetaCyc, so a group may be only a fragment of its pathway.

1. UDP-N-acetylmuramate:L-alanine ligase (ADP-forming), EC 6.3.2.8
   ATP + L-Alanine + UDP-MurNAc => ADP + Phosphate + H+ + UDP-N-acetylmuramoyl-L-alanine  (cytosol)
   Genes: bin77.fa_assembly.RAST.CDS.1801_mRNA and bin77.fa_assembly.RAST.CDS.1801

2. UDP-N-acetylmuramoyl-L-alanine:D-glutamate ligase(ADP-forming), EC 6.3.2.9
   ATP + D-Glutamate + UDP-N-acetylmuramoyl-L-alanine => ADP + Phosphate + H+ + UDP-N-acetylmuramoyl-L-alanyl-D-glutamate  (cytosol)
   Genes: bin77.fa_assembly.RAST.CDS.1501_mRNA and bin77.fa_assembly.RAST.CDS.1501

3. glutamate racemase, EC 5.1.1.3
   L-Glutamate <=> D-Glutamate  (cytosol)
   Genes: bin77.fa_assembly.RAST.CDS.1741_mRNA and bin77.fa_assembly.RAST.CDS.1741